One subsystem of Path2Models BMID000000141347, a genome-scale metabolic model of Idiomarina loihiensis (strain ATCC BAA-735 / DSM 15497 / L2-TR): 12 reactions and 12 genes.
The model assigns no subsystems; reactions are grouped by the KEGG pathway of their KEGG reaction, so a group may be only a fragment of its pathway. Arrows are two-way because the pipeline did not curate directions.

reaction | equation | compartment | EC | gene rule | PMID
R07899 | CoA + OPC4-3-ketoacyl-CoA <-> acetyl-CoA(4-) + jasmonoyl-CoA | intracellular | 2.3.1.16 | fadA or fadI or MetaCyc_GI0U_10_MONOMER or MetaCyc_GI0U_996_MONOMER | -
R07902 | H2O + jasmonoyl-CoA <-> H(+) + CoA + (+)-7-iso-jasmonate | intracellular | 3.1.2.20, 3.2.1.- | MetaCyc_GI0U_1543_MONOMER or MetaCyc_GI0U_1777_MONOMER | -
R07895 | CoA + OPC6-3-ketoacyl-CoA <-> acetyl-CoA(4-) + OPC4-CoA | intracellular | 2.3.1.16 | fadA or fadI or MetaCyc_GI0U_10_MONOMER or MetaCyc_GI0U_996_MONOMER | -
R07891 | CoA + OPC8-3-ketoacyl-CoA <-> acetyl-CoA(4-) + OPC6-CoA | intracellular | 2.3.1.16 | fadA or fadI or MetaCyc_GI0U_10_MONOMER or MetaCyc_GI0U_996_MONOMER | -
R07859 | alpha-linolenate + 1-acylglycerophosphocholine <-> a 1,2-diacyl-sn-glycero-3-phosphocholine + H2O | intracellular | 3.1.1.4 | IL_RS12760 | -
R07860 | 2-acylglycerophosphocholine + alpha-linolenate <-> a 1,2-diacyl-sn-glycero-3-phosphocholine + H2O | intracellular | 3.1.1.32 | IL_RS12760 | -
R07897 | H2O + OPC4-trans-2-enoyl-CoA <-> OPC4-3-hydroxyacyl-CoA | intracellular | 4.2.1.17, 4.2.1.74 | MetaCyc_GI0U_868_MONOMER or MetaCyc_GI0U_876_MONOMER or MetaCyc_GI0U_1873_MONOMER | -
R07898 | H(+) + NADH(2-) + OPC4-3-ketoacyl-CoA <-> OPC4-3-hydroxyacyl-CoA + NAD(+) | intracellular | 1.1.1.211, 1.1.1.35 | MetaCyc_GI0U_11_MONOMER or MetaCyc_GI0U_995_MONOMER | -
R07894 | H(+) + NADH(2-) + OPC6-3-ketoacyl-CoA <-> OPC6-3-hydroxyacyl-CoA + NAD(+) | intracellular | 1.1.1.211, 1.1.1.35 | MetaCyc_GI0U_11_MONOMER or MetaCyc_GI0U_995_MONOMER | -
R07893 | H2O + OPC6-trans-2-enoyl-CoA <-> OPC6-3-hydroxyacyl-CoA | intracellular | 4.2.1.17, 4.2.1.74 | MetaCyc_GI0U_868_MONOMER or MetaCyc_GI0U_876_MONOMER or MetaCyc_GI0U_1873_MONOMER | -
R07890 | H(+) + NADH(2-) + OPC8-3-ketoacyl-CoA <-> OPC8-3-hydroxyacyl-CoA + NAD(+) | intracellular | 1.1.1.211, 1.1.1.35 | MetaCyc_GI0U_11_MONOMER or MetaCyc_GI0U_995_MONOMER | -
R07889 | H2O + OPC8-trans-2-enoyl-CoA <-> OPC8-3-hydroxyacyl-CoA | intracellular | 4.2.1.17, 4.2.1.74 | MetaCyc_GI0U_868_MONOMER or MetaCyc_GI0U_876_MONOMER or MetaCyc_GI0U_1873_MONOMER | -

Subsystem: alpha-Linolenic acid metabolism